One subsystem of Path2Models BMID000000141687, a genome-scale metabolic model of Rubrobacter xylanophilus (strain DSM 9941 / NBRC 16129): 3 reactions and 4 genes.
The model assigns no subsystems; reactions are grouped by the KEGG pathway of their KEGG reaction, so a group may be only a fragment of its pathway. Arrows are two-way because the pipeline did not curate directions.

1. retinol:NAD+ oxidoreductase, EC 1.1.1.1, 1.1.1.105
   H(+) + NADH(2-) + retinal <=> all-trans-retinol + NAD(+)  (intracellular)
   Genes: Rxyl_0056 or Rxyl_1958 or Rxyl_3153

2. retinol: NADP+ oxidoreductase, EC 1.1.1.-, 1.1.1.105, 1.1.1.300
   H(+) + retinal + NADPH <=> all-trans-retinol + NADP(+)  (intracellular)
   Genes: Rxyl_0056 or Rxyl_1958 or Rxyl_3153

3. retinyl-palmitate palmitohydrolase, EC 3.1.1.-, 3.1.1.1, 3.1.1.13, 3.1.1.21, 3.1.1.3, 3.1.1.64
   H2O + all-trans-retinyl palmitate <=> H(+) + palmitate + all-trans-retinol  (intracellular)
   Genes: MetaCyc_GH8O_1071_MONOMER

Genes: Rxyl_0056, Rxyl_1958, Rxyl_3153, MetaCyc_GH8O_1071_MONOMER

Subsystem: Retinol metabolism